A KEGG organism pathway
Organism: Pseudomonas sp. KUIN-1 (Prokaryotes > Bacteria > other Gammaproteobacteria > Pseudomonas)
Genes are placed on KEGG's reference pathway by orthology. The organism may not use every step.

[Genes]
- rpoB (KUIN1_45570): DNA-directed RNA polymerase subunit beta [K03043; EC 2.7.7.6]
- rpoC (KUIN1_45560): DNA-directed RNA polymerase subunit beta' [K03046; EC 2.7.7.6]
- rpoA (KUIN1_45260): DNA-directed RNA polymerase subunit alpha [K03040; EC 2.7.7.6]
- rpoZ (KUIN1_02100): DNA-directed RNA polymerase subunit omega [K03060; EC 2.7.7.6]

This pathway is RNA polymerase - Pseudomonas sp. KUIN-1.
KEGG pathway psku03020
Class: Genetic Information Processing > Transcription
